One subsystem of AGORA2 Escherichia coli KTE192, a genome-scale metabolic model of Escherichia coli KTE192, version 2.01: 13 reactions and 7 genes.

1. N-Acetyl-D-galactosaminyl-(N-acetylneuraminyl)-D-galactosyl-D-glucosylceramide Hydrolase
   N-Acetyl-D-galactosaminyl-1,4-beta-N-acetylneuraminyl-2,3-alpha-D- galactosyl-1,4-beta-D-glucosylceramide + Water <-> N-acetylneuraminate + GA2  (cytosol)
   Genes: WP_000871491.1

2. (N-Acetylneuraminyl)-D-galactosyl-D-glucosylceramide hydrolase
   beta-D-Galactosyl-1,4-beta-D-glucosylceramide + N-acetylneuraminate <-> alpha-N-acetylneuraminosyl-(2->3)-beta-D-galactosyl-(1->4)-beta-D-glucosylceramide(1-) + Water  (cytosol)
   Genes: WP_000871491.1

3. beta-D-Galactosyl-1,4-beta-D-glucosylceramide galactohydrolase
   beta-D-Galactosyl-1,4-beta-D-glucosylceramide + Water <-> D-Galactose + D-glucosyl-N-acylsphingosine  (cytosol)
   Genes: A13U_RS17595

4. beta-D-Galactosyl-1,4-beta-D-glucosylceramide galactohydrolase
   beta-D-Galactosyl-1,4-beta-D-glucosylceramide + Water <-> beta D-Galactose + D-glucosyl-N-acylsphingosine  (cytosol)
   Genes: A13U_RS17595

5. Phosphatidate Phosphatase, EC 3.1.3.4
   ceramide 1-phosphate(2-) + Water -> N-acylsphingosine + hydrogenphosphate  (cytosol)
   Genes: WP_001298457.1

6. Sphingomyelin Synthase (Homo Sapiens)
   N-acylsphingosine + Phosphatidylcholine -> diglyceride + sphingomyelin betaine  (cytosol)
   Genes: WP_000461633.1
   MetaNetX MNXR104453

7. Sphingomyelin Phosphodiesterase, EC 3.1.4.12
   Water + sphingomyelin betaine -> choline phosphate(1-) + N-acylsphingosine + proton  (cytosol)
   Genes: A13U_RS20545

8. S-Adenosyl-L-Methionine:Phosphodimethylethanolamine N-Methyltransferase, EC 2.1.1.103
   Phosphodimethylethanolamine + S-Adenosyl-L-methionine <-> S-Adenosyl-L-homocysteine + choline phosphate(1-)  (cytosol)
   Genes: WP_000139091.1
   KEGG R06869; MetaNetX MNXR105386

9. S-Adenosyl-L-Methionine:Methylethanolamine Phosphate N-Methyltransferase, EC 2.1.1.103
   N-methylethanolaminium phosphate(1-) + S-Adenosyl-L-methionine <-> Phosphodimethylethanolamine + S-Adenosyl-L-homocysteine + 2 proton  (cytosol)
   Genes: WP_000139091.1
   KEGG R06868; MetaNetX MNXR105385

10. Phosphatidate Phosphatase, EC 3.1.3.4
   Water + sphingosine 1-phosphate(1-) -> hydrogenphosphate + sphingosine(1+)  (cytosol)
   Genes: WP_001298457.1

11. Sialidase, Cytosol (Neu2)
   N-acetylneuraminosyl-D-galactosyl-N-acetyl-D-galactosaminyl-(N-acetylneuraminosyl)-D-galactosyl-D-glucosylceramide dianion + Water -> N-acetylneuraminate + ganglioside GM1  (cytosol)
   Genes: WP_000871491.1

12. Serine C-Palmitoyltransferase, EC 2.3.1.50
   proton + Palmitoyl-CoA (n-C16:0CoA) + L-serine -> (2S)-1-hydroxy-3-oxooctadecan-2-aminium + Carbon dioxide + Coenzyme A  (cytosol)
   Genes: WP_000184865.1
   KEGG R01281; MetaNetX MNXR104347

13. 3-Sn-Phosphatidate Phosphohydrolase Sphingolipid Metabolism, EC 3.1.3.4
   Water + (2S,3R)-2-azaniumyl-3-hydroxyoctadecyl phosphate -> hydrogenphosphate + sphinganine(1+)  (cytosol)
   Genes: WP_001298457.1

Subsystem: Sphingolipid metabolism